One subsystem of Path2Models BMID000000141222, a genome-scale metabolic model of Geobacillus sp. (strain Y412MC61): 5 reactions and 14 genes.
The model assigns no subsystems; reactions are grouped by the KEGG pathway of their KEGG reaction, so a group may be only a fragment of its pathway. Arrows are two-way because the pipeline did not curate directions.

1. L-ribulose-5-phosphate 4-epimerase, EC 5.1.3.4
   D-xylulose 5-phosphate(2-) <=> L-ribulose 5-phosphate(2-)  (intracellular)
   Genes: GYMC61_2736 or MetaCyc_GI3L_2842_MONOMER

2. 2,5-dioxopentanoate:NADP+ 5-oxidoreductase, EC 1.2.1.-, 1.2.1.26, 1.2.1.3
   H2O + NADP(+) + 2,5-dioxopentanoate <=> 2 H(+) + 2-oxoglutarate + NADPH  (intracellular)
   Genes: GYMC61_1054 or GYMC61_1253 or GYMC61_2307 or GYMC61_3296

3. R07671, EC 2.7.1.69
   ascorbate + Protein N(pi)-phospho-L-histidine <=> Protein histidine + L-ascorbate-6-phosphate  (intracellular)
   Genes: GYMC61_2931 or GYMC61_2932 or GYMC61_2933

4. UDP-glucose:NAD+ 6-oxidoreductase, EC 1.1.1.22
   H2O + UDP-D-glucose(2-) + 2 NAD(+) <=> 3 H(+) + 2 NADH(2-) + UDP-alpha-D-glucuronate(3-)  (intracellular)
   Genes: GYMC61_1642 or GYMC61_3344 or MetaCyc_GI3L_1734_MONOMER or MetaCyc_GI3L_3373_MONOMER or MetaCyc_GI3L_3461_MONOMER

5. D-Glucuronolactone:NAD+ oxidoreductase, EC 1.2.1.3
   3 H(+) + NADH(2-) + D-glucarate <=> D-glucurono-6,3-lactone + 2 H2O + NAD(+)  (intracellular)
   Genes: GYMC61_1054 or GYMC61_1253 or GYMC61_2307 or GYMC61_3296

Genes: GYMC61_2736, MetaCyc_GI3L_2842_MONOMER, GYMC61_1642, GYMC61_3344, MetaCyc_GI3L_1734_MONOMER, MetaCyc_GI3L_3373_MONOMER, MetaCyc_GI3L_3461_MONOMER, GYMC61_1054, GYMC61_1253, GYMC61_2307, GYMC61_3296, GYMC61_2931, GYMC61_2932, GYMC61_2933

Subsystem: Ascorbate and aldarate metabolism